Model Exported from COBRA Toolbox (emilpaulitz/PCM): lipid remodeling, cold stress (part 1 of 3)
Organism: an organism or community that the file does not name
306 reactions and 2 genes.

- [FA0706] 18:1(9Z)-acp [Oleoyl-(acyl-carrier-protein)] [chloroplast] + [GL0201] DG(16:2(7Z,10Z)/16:2(7Z,10Z)) [chloroplastMembrane] + 0.459743 prot_G00239 [chloroplast] → holo-[acyl-carrier-protein] [chloroplast] + [GL0301] TG(16:2(7Z,10Z)_16:2(7Z,10Z)_18:1(9Z)) [plastoglobuli]. phytyl ester synthase (EC 2.3.1.-), encoded by ATSah_0_1G50900.
- [FA0706] 18:1(9Z)-acp [Oleoyl-(acyl-carrier-protein)] [chloroplast] + [GL0201] DG(16:2(7Z,10Z)/16:2(7Z,10Z)) [chloroplastMembrane] + 0.462563 prot_G00907 [chloroplast] → holo-[acyl-carrier-protein] [chloroplast] + [GL0301] TG(16:2(7Z,10Z)_16:2(7Z,10Z)_18:1(9Z)) [plastoglobuli]. phytyl ester synthase (EC 2.3.1.-), encoded by ATSah_0_3G35730.
- [FA0706] 18:1(9Z)-acp [Oleoyl-(acyl-carrier-protein)] [chloroplast] + [GL0201] DG(16:2(7Z,10Z)/16:3(7Z,10Z,13Z)) [chloroplastMembrane] + 0.459743 prot_G00239 [chloroplast] → holo-[acyl-carrier-protein] [chloroplast] + [GL0301] TG(16:2(7Z,10Z)_16:3(7Z,10Z,13Z)_18:1(9Z)) [plastoglobuli]. phytyl ester synthase (EC 2.3.1.-), encoded by ATSah_0_1G50900.
- [FA0706] 18:1(9Z)-acp [Oleoyl-(acyl-carrier-protein)] [chloroplast] + [GL0201] DG(16:2(7Z,10Z)/16:3(7Z,10Z,13Z)) [chloroplastMembrane] + 0.462563 prot_G00907 [chloroplast] → holo-[acyl-carrier-protein] [chloroplast] + [GL0301] TG(16:2(7Z,10Z)_16:3(7Z,10Z,13Z)_18:1(9Z)) [plastoglobuli]. phytyl ester synthase (EC 2.3.1.-), encoded by ATSah_0_3G35730.
- [FA0706] 18:1(9Z)-acp [Oleoyl-(acyl-carrier-protein)] [chloroplast] + [GL0201] DG(18:1(9Z)/16:0), prokaryotic [chloroplastMembrane] + 0.459743 prot_G00239 [chloroplast] → holo-[acyl-carrier-protein] [chloroplast] + [GL0301] TG(18:1(9Z)/16:0/18:1(9Z)) [plastoglobuli]. phytyl ester synthase (EC 2.3.1.-), encoded by ATSah_0_1G50900.
- [FA0706] 18:1(9Z)-acp [Oleoyl-(acyl-carrier-protein)] [chloroplast] + [GL0201] DG(18:1(9Z)/16:0), prokaryotic [chloroplastMembrane] + 0.462563 prot_G00907 [chloroplast] → holo-[acyl-carrier-protein] [chloroplast] + [GL0301] TG(18:1(9Z)/16:0/18:1(9Z)) [plastoglobuli]. phytyl ester synthase (EC 2.3.1.-), encoded by ATSah_0_3G35730.
- [FA0706] 18:1(9Z)-acp [Oleoyl-(acyl-carrier-protein)] [chloroplast] + [GL0201] DG(18:1(9Z)/16:1(7Z)), prokaryotic [chloroplastMembrane] + 0.459743 prot_G00239 [chloroplast] → holo-[acyl-carrier-protein] [chloroplast] + [GL0301] TG(18:1(9Z)/16:1(7Z)/18:1(9Z)) [plastoglobuli]. phytyl ester synthase (EC 2.3.1.-), encoded by ATSah_0_1G50900.
- [FA0706] 18:1(9Z)-acp [Oleoyl-(acyl-carrier-protein)] [chloroplast] + [GL0201] DG(18:1(9Z)/16:1(7Z)), prokaryotic [chloroplastMembrane] + 0.462563 prot_G00907 [chloroplast] → holo-[acyl-carrier-protein] [chloroplast] + [GL0301] TG(18:1(9Z)/16:1(7Z)/18:1(9Z)) [plastoglobuli]. phytyl ester synthase (EC 2.3.1.-), encoded by ATSah_0_3G35730.
- [FA0706] 18:1(9Z)-acp [Oleoyl-(acyl-carrier-protein)] [chloroplast] + [GL0201] DG(16:0/18:3(9Z,12Z,15Z)), eukaryotic [chloroplastMembrane] + 0.459743 prot_G00239 [chloroplast] → holo-[acyl-carrier-protein] [chloroplast] + [GL0301] TG(16:0_18:1(9Z)_18:3(9Z,12Z,15Z)) [plastoglobuli]. phytyl ester synthase (EC 2.3.1.-), encoded by ATSah_0_1G50900.
- [FA0706] 18:1(9Z)-acp [Oleoyl-(acyl-carrier-protein)] [chloroplast] + [GL0201] DG(16:0/18:3(9Z,12Z,15Z)), eukaryotic [chloroplastMembrane] + 0.462563 prot_G00907 [chloroplast] → holo-[acyl-carrier-protein] [chloroplast] + [GL0301] TG(16:0_18:1(9Z)_18:3(9Z,12Z,15Z)) [plastoglobuli]. phytyl ester synthase (EC 2.3.1.-), encoded by ATSah_0_3G35730.
- [FA0706] 18:1(9Z)-acp [Oleoyl-(acyl-carrier-protein)] [chloroplast] + [GL0201] DG(18:1(9Z)/16:2(7Z,10Z)), prokaryotic [chloroplastMembrane] + 0.459743 prot_G00239 [chloroplast] → holo-[acyl-carrier-protein] [chloroplast] + [GL0301] TG(18:1(9Z)/16:2(7Z,10Z)/18:1(9Z)) [plastoglobuli]. phytyl ester synthase (EC 2.3.1.-), encoded by ATSah_0_1G50900.
- [FA0706] 18:1(9Z)-acp [Oleoyl-(acyl-carrier-protein)] [chloroplast] + [GL0201] DG(18:1(9Z)/16:2(7Z,10Z)), prokaryotic [chloroplastMembrane] + 0.462563 prot_G00907 [chloroplast] → holo-[acyl-carrier-protein] [chloroplast] + [GL0301] TG(18:1(9Z)/16:2(7Z,10Z)/18:1(9Z)) [plastoglobuli]. phytyl ester synthase (EC 2.3.1.-), encoded by ATSah_0_3G35730.
- [FA0706] 18:1(9Z)-acp [Oleoyl-(acyl-carrier-protein)] [chloroplast] + [GL0201] DG(18:2(9Z,12Z)/16:1(7Z)), prokaryotic [chloroplastMembrane] + 0.459743 prot_G00239 [chloroplast] → holo-[acyl-carrier-protein] [chloroplast] + [GL0301] TG(16:1(7Z)_18:1(9Z)_18:2(9Z,12Z)) [plastoglobuli]. phytyl ester synthase (EC 2.3.1.-), encoded by ATSah_0_1G50900.
- [FA0706] 18:1(9Z)-acp [Oleoyl-(acyl-carrier-protein)] [chloroplast] + [GL0201] DG(18:2(9Z,12Z)/16:1(7Z)), prokaryotic [chloroplastMembrane] + 0.462563 prot_G00907 [chloroplast] → holo-[acyl-carrier-protein] [chloroplast] + [GL0301] TG(16:1(7Z)_18:1(9Z)_18:2(9Z,12Z)) [plastoglobuli]. phytyl ester synthase (EC 2.3.1.-), encoded by ATSah_0_3G35730.
- [FA0706] 18:1(9Z)-acp [Oleoyl-(acyl-carrier-protein)] [chloroplast] + [GL0201] DG(18:2(9Z,12Z)/16:3(7Z,10Z,13Z)), prokaryotic [chloroplastMembrane] + 0.459743 prot_G00239 [chloroplast] → holo-[acyl-carrier-protein] [chloroplast] + [GL0301] TG(16:3(7Z,10Z,13Z)_18:1(9Z)_18:2(9Z,12Z)) [plastoglobuli]. phytyl ester synthase (EC 2.3.1.-), encoded by ATSah_0_1G50900.
- [FA0706] 18:1(9Z)-acp [Oleoyl-(acyl-carrier-protein)] [chloroplast] + [GL0201] DG(18:2(9Z,12Z)/16:3(7Z,10Z,13Z)), prokaryotic [chloroplastMembrane] + 0.462563 prot_G00907 [chloroplast] → holo-[acyl-carrier-protein] [chloroplast] + [GL0301] TG(16:3(7Z,10Z,13Z)_18:1(9Z)_18:2(9Z,12Z)) [plastoglobuli]. phytyl ester synthase (EC 2.3.1.-), encoded by ATSah_0_3G35730.
- [FA0706] 18:1(9Z)-acp [Oleoyl-(acyl-carrier-protein)] [chloroplast] + [GL0201] DG(18:3(9Z,12Z,15Z)/16:2(7Z,10Z)), prokaryotic [chloroplastMembrane] + 0.459743 prot_G00239 [chloroplast] → holo-[acyl-carrier-protein] [chloroplast] + [GL0301] TG(16:2(7Z,10Z)_18:1(9Z)_18:3(9Z,12Z,15Z)) [plastoglobuli]. phytyl ester synthase (EC 2.3.1.-), encoded by ATSah_0_1G50900.
- [FA0706] 18:1(9Z)-acp [Oleoyl-(acyl-carrier-protein)] [chloroplast] + [GL0201] DG(18:3(9Z,12Z,15Z)/16:2(7Z,10Z)), prokaryotic [chloroplastMembrane] + 0.462563 prot_G00907 [chloroplast] → holo-[acyl-carrier-protein] [chloroplast] + [GL0301] TG(16:2(7Z,10Z)_18:1(9Z)_18:3(9Z,12Z,15Z)) [plastoglobuli]. phytyl ester synthase (EC 2.3.1.-), encoded by ATSah_0_3G35730.
- [FA0706] 16:0-acp [Hexadecanoyl-[acyl-carrier-protein]] [chloroplast] + [GL0201] DG(18:1(9Z)/16:2(7Z,10Z)), prokaryotic [chloroplastMembrane] + 0.459743 prot_G00239 [chloroplast] → holo-[acyl-carrier-protein] [chloroplast] + [GL0301] TG(16:0_16:2(7Z,10Z)_18:1(9Z)) [plastoglobuli]. phytyl ester synthase (EC 2.3.1.-), encoded by ATSah_0_1G50900.
- [FA0706] 16:0-acp [Hexadecanoyl-[acyl-carrier-protein]] [chloroplast] + [GL0201] DG(18:1(9Z)/16:2(7Z,10Z)), prokaryotic [chloroplastMembrane] + 0.462563 prot_G00907 [chloroplast] → holo-[acyl-carrier-protein] [chloroplast] + [GL0301] TG(16:0_16:2(7Z,10Z)_18:1(9Z)) [plastoglobuli]. phytyl ester synthase (EC 2.3.1.-), encoded by ATSah_0_3G35730.
- [FA0706] 18:1(9Z)-acp [Oleoyl-(acyl-carrier-protein)] [chloroplast] + [GL0201] DG(18:3(9Z,12Z,15Z)/16:3(7Z,10Z,13Z)), prokaryotic [chloroplastMembrane] + 0.459743 prot_G00239 [chloroplast] → holo-[acyl-carrier-protein] [chloroplast] + [GL0301] TG(18:3(9Z,12Z,15Z)/16:3(7Z,10Z,13Z)/18:1(9Z)) [plastoglobuli]. phytyl ester synthase (EC 2.3.1.-), encoded by ATSah_0_1G50900.
- [FA0706] 18:1(9Z)-acp [Oleoyl-(acyl-carrier-protein)] [chloroplast] + [GL0201] DG(18:3(9Z,12Z,15Z)/16:3(7Z,10Z,13Z)), prokaryotic [chloroplastMembrane] + 0.462563 prot_G00907 [chloroplast] → holo-[acyl-carrier-protein] [chloroplast] + [GL0301] TG(18:3(9Z,12Z,15Z)/16:3(7Z,10Z,13Z)/18:1(9Z)) [plastoglobuli]. phytyl ester synthase (EC 2.3.1.-), encoded by ATSah_0_3G35730.
- [FA0706] 18:1(9Z)-acp [Oleoyl-(acyl-carrier-protein)] [chloroplast] + [GL0201] DG(18:1(9Z)_18:2(9Z,12Z)) [chloroplastMembrane] + 0.459743 prot_G00239 [chloroplast] → holo-[acyl-carrier-protein] [chloroplast] + [GL0301] TG(18:1(9Z)/18:2(9Z,12Z)/18:1(9Z)) [plastoglobuli]. phytyl ester synthase (EC 2.3.1.-), encoded by ATSah_0_1G50900.
- [FA0706] 18:1(9Z)-acp [Oleoyl-(acyl-carrier-protein)] [chloroplast] + [GL0201] DG(18:1(9Z)_18:2(9Z,12Z)) [chloroplastMembrane] + 0.462563 prot_G00907 [chloroplast] → holo-[acyl-carrier-protein] [chloroplast] + [GL0301] TG(18:1(9Z)/18:2(9Z,12Z)/18:1(9Z)) [plastoglobuli]. phytyl ester synthase (EC 2.3.1.-), encoded by ATSah_0_3G35730.
- [FA0706] 18:1(9Z)-acp [Oleoyl-(acyl-carrier-protein)] [chloroplast] + [GL0201] DG(18:2(9Z,12Z)/18:2(9Z,12Z)) [chloroplastMembrane] + 0.459743 prot_G00239 [chloroplast] → holo-[acyl-carrier-protein] [chloroplast] + [GL0301] TG(18:1(9Z)_18:2(9Z,12Z)_18:2(9Z,12Z)) [plastoglobuli]. phytyl ester synthase (EC 2.3.1.-), encoded by ATSah_0_1G50900.
- [FA0706] 18:1(9Z)-acp [Oleoyl-(acyl-carrier-protein)] [chloroplast] + [GL0201] DG(18:2(9Z,12Z)/18:2(9Z,12Z)) [chloroplastMembrane] + 0.462563 prot_G00907 [chloroplast] → holo-[acyl-carrier-protein] [chloroplast] + [GL0301] TG(18:1(9Z)_18:2(9Z,12Z)_18:2(9Z,12Z)) [plastoglobuli]. phytyl ester synthase (EC 2.3.1.-), encoded by ATSah_0_3G35730.
- [FA0706] 18:1(9Z)-acp [Oleoyl-(acyl-carrier-protein)] [chloroplast] + [GL0201] DG(18:2(9Z,12Z)_18:3(9Z,12Z,15Z)) [chloroplastMembrane] + 0.459743 prot_G00239 [chloroplast] → holo-[acyl-carrier-protein] [chloroplast] + [GL0301] TG(18:1(9Z)_18:2(9Z,12Z)_18:3(9Z,12Z,15Z)) [plastoglobuli]. phytyl ester synthase (EC 2.3.1.-), encoded by ATSah_0_1G50900.
- [FA0706] 18:1(9Z)-acp [Oleoyl-(acyl-carrier-protein)] [chloroplast] + [GL0201] DG(18:2(9Z,12Z)_18:3(9Z,12Z,15Z)) [chloroplastMembrane] + 0.462563 prot_G00907 [chloroplast] → holo-[acyl-carrier-protein] [chloroplast] + [GL0301] TG(18:1(9Z)_18:2(9Z,12Z)_18:3(9Z,12Z,15Z)) [plastoglobuli]. phytyl ester synthase (EC 2.3.1.-), encoded by ATSah_0_3G35730.
- [FA0705] CoA 18:2(9Z,12Z) [Linoleoyl-CoA] [chloroplastMembrane] + [GL0201] DG(16:0/16:0) [chloroplastMembrane] + 0.459743 prot_G00239 [chloroplast] → CoA [chloroplast] + [GL0301] TG(16:0/16:0/18:2(9Z,12Z)) [plastoglobuli]. phytyl ester synthase (EC 2.3.1.-), encoded by ATSah_0_1G50900.
- [FA0705] CoA 18:2(9Z,12Z) [Linoleoyl-CoA] [chloroplastMembrane] + [GL0201] DG(16:0/16:0) [chloroplastMembrane] + 0.462563 prot_G00907 [chloroplast] → CoA [chloroplast] + [GL0301] TG(16:0/16:0/18:2(9Z,12Z)) [plastoglobuli]. phytyl ester synthase (EC 2.3.1.-), encoded by ATSah_0_3G35730.
- [FA0705] CoA 18:2(9Z,12Z) [Linoleoyl-CoA] [chloroplastMembrane] + [GL0201] DG(16:1(7Z)_16:0) [chloroplastMembrane] + 0.459743 prot_G00239 [chloroplast] → CoA [chloroplast] + [GL0301] TG(16:0_16:1(7Z)_18:2(9Z,12Z)) [plastoglobuli]. phytyl ester synthase (EC 2.3.1.-), encoded by ATSah_0_1G50900.
- [FA0705] CoA 18:2(9Z,12Z) [Linoleoyl-CoA] [chloroplastMembrane] + [GL0201] DG(16:1(7Z)_16:0) [chloroplastMembrane] + 0.462563 prot_G00907 [chloroplast] → CoA [chloroplast] + [GL0301] TG(16:0_16:1(7Z)_18:2(9Z,12Z)) [plastoglobuli]. phytyl ester synthase (EC 2.3.1.-), encoded by ATSah_0_3G35730.
- [FA0705] CoA 18:2(9Z,12Z) [Linoleoyl-CoA] [chloroplastMembrane] + [GL0201] DG(16:1(7Z)/16:1(7Z)) [chloroplastMembrane] + 0.459743 prot_G00239 [chloroplast] → CoA [chloroplast] + [GL0301] TG(16:1(7Z)_16:1(7Z)_18:2(9Z,12Z)) [plastoglobuli]. phytyl ester synthase (EC 2.3.1.-), encoded by ATSah_0_1G50900.
- [FA0705] CoA 18:2(9Z,12Z) [Linoleoyl-CoA] [chloroplastMembrane] + [GL0201] DG(16:1(7Z)/16:1(7Z)) [chloroplastMembrane] + 0.462563 prot_G00907 [chloroplast] → CoA [chloroplast] + [GL0301] TG(16:1(7Z)_16:1(7Z)_18:2(9Z,12Z)) [plastoglobuli]. phytyl ester synthase (EC 2.3.1.-), encoded by ATSah_0_3G35730.
- [FA0705] CoA 18:2(9Z,12Z) [Linoleoyl-CoA] [chloroplastMembrane] + [GL0201] DG(16:1(7Z)_16:2(7Z,10Z)) [chloroplastMembrane] + 0.459743 prot_G00239 [chloroplast] → CoA [chloroplast] + [GL0301] TG(16:1(7Z)_16:2(7Z,10Z)_18:2(9Z,12Z)) [plastoglobuli]. phytyl ester synthase (EC 2.3.1.-), encoded by ATSah_0_1G50900.
- [FA0705] CoA 18:2(9Z,12Z) [Linoleoyl-CoA] [chloroplastMembrane] + [GL0201] DG(16:1(7Z)_16:2(7Z,10Z)) [chloroplastMembrane] + 0.462563 prot_G00907 [chloroplast] → CoA [chloroplast] + [GL0301] TG(16:1(7Z)_16:2(7Z,10Z)_18:2(9Z,12Z)) [plastoglobuli]. phytyl ester synthase (EC 2.3.1.-), encoded by ATSah_0_3G35730.
- [FA0705] CoA 18:2(9Z,12Z) [Linoleoyl-CoA] [chloroplastMembrane] + [GL0201] DG(16:2(7Z,10Z)/16:2(7Z,10Z)) [chloroplastMembrane] + 0.459743 prot_G00239 [chloroplast] → CoA [chloroplast] + [GL0301] TG(16:2(7Z,10Z)_16:2(7Z,10Z)_18:2(9Z,12Z)) [plastoglobuli]. phytyl ester synthase (EC 2.3.1.-), encoded by ATSah_0_1G50900.
- [FA0705] CoA 18:2(9Z,12Z) [Linoleoyl-CoA] [chloroplastMembrane] + [GL0201] DG(16:2(7Z,10Z)/16:2(7Z,10Z)) [chloroplastMembrane] + 0.462563 prot_G00907 [chloroplast] → CoA [chloroplast] + [GL0301] TG(16:2(7Z,10Z)_16:2(7Z,10Z)_18:2(9Z,12Z)) [plastoglobuli]. phytyl ester synthase (EC 2.3.1.-), encoded by ATSah_0_3G35730.
- [FA0706] 16:0-acp [Hexadecanoyl-[acyl-carrier-protein]] [chloroplast] + [GL0201] DG(18:2(9Z,12Z)/16:1(7Z)), prokaryotic [chloroplastMembrane] + 0.459743 prot_G00239 [chloroplast] → holo-[acyl-carrier-protein] [chloroplast] + [GL0301] TG(16:0_16:1(7Z)_18:2(9Z,12Z)) [plastoglobuli]. phytyl ester synthase (EC 2.3.1.-), encoded by ATSah_0_1G50900.
- [FA0706] 16:0-acp [Hexadecanoyl-[acyl-carrier-protein]] [chloroplast] + [GL0201] DG(18:2(9Z,12Z)/16:1(7Z)), prokaryotic [chloroplastMembrane] + 0.462563 prot_G00907 [chloroplast] → holo-[acyl-carrier-protein] [chloroplast] + [GL0301] TG(16:0_16:1(7Z)_18:2(9Z,12Z)) [plastoglobuli]. phytyl ester synthase (EC 2.3.1.-), encoded by ATSah_0_3G35730.
- [FA0705] CoA 18:2(9Z,12Z) [Linoleoyl-CoA] [chloroplastMembrane] + [GL0201] DG(16:2(7Z,10Z)/16:3(7Z,10Z,13Z)) [chloroplastMembrane] + 0.459743 prot_G00239 [chloroplast] → CoA [chloroplast] + [GL0301] TG(16:2(7Z,10Z)_16:3(7Z,10Z,13Z)_18:2(9Z,12Z)) [plastoglobuli]. phytyl ester synthase (EC 2.3.1.-), encoded by ATSah_0_1G50900.
- [FA0705] CoA 18:2(9Z,12Z) [Linoleoyl-CoA] [chloroplastMembrane] + [GL0201] DG(16:2(7Z,10Z)/16:3(7Z,10Z,13Z)) [chloroplastMembrane] + 0.462563 prot_G00907 [chloroplast] → CoA [chloroplast] + [GL0301] TG(16:2(7Z,10Z)_16:3(7Z,10Z,13Z)_18:2(9Z,12Z)) [plastoglobuli]. phytyl ester synthase (EC 2.3.1.-), encoded by ATSah_0_3G35730.
- [FA0705] CoA 18:2(9Z,12Z) [Linoleoyl-CoA] [chloroplastMembrane] + [GL0201] DG(18:1(9Z)/16:0), prokaryotic [chloroplastMembrane] + 0.459743 prot_G00239 [chloroplast] → CoA [chloroplast] + [GL0301] TG(16:0_18:1(9Z)_18:2(9Z,12Z)) [plastoglobuli]. phytyl ester synthase (EC 2.3.1.-), encoded by ATSah_0_1G50900.
- [FA0705] CoA 18:2(9Z,12Z) [Linoleoyl-CoA] [chloroplastMembrane] + [GL0201] DG(18:1(9Z)/16:0), prokaryotic [chloroplastMembrane] + 0.462563 prot_G00907 [chloroplast] → CoA [chloroplast] + [GL0301] TG(16:0_18:1(9Z)_18:2(9Z,12Z)) [plastoglobuli]. phytyl ester synthase (EC 2.3.1.-), encoded by ATSah_0_3G35730.
- [FA0705] CoA 18:2(9Z,12Z) [Linoleoyl-CoA] [chloroplastMembrane] + [GL0201] DG(18:1(9Z)/16:1(7Z)), prokaryotic [chloroplastMembrane] + 0.459743 prot_G00239 [chloroplast] → CoA [chloroplast] + [GL0301] TG(16:1(7Z)_18:1(9Z)_18:2(9Z,12Z)) [plastoglobuli]. phytyl ester synthase (EC 2.3.1.-), encoded by ATSah_0_1G50900.
- [FA0705] CoA 18:2(9Z,12Z) [Linoleoyl-CoA] [chloroplastMembrane] + [GL0201] DG(18:1(9Z)/16:1(7Z)), prokaryotic [chloroplastMembrane] + 0.462563 prot_G00907 [chloroplast] → CoA [chloroplast] + [GL0301] TG(16:1(7Z)_18:1(9Z)_18:2(9Z,12Z)) [plastoglobuli]. phytyl ester synthase (EC 2.3.1.-), encoded by ATSah_0_3G35730.
- [FA0705] CoA 18:2(9Z,12Z) [Linoleoyl-CoA] [chloroplastMembrane] + [GL0201] DG(16:0/18:3(9Z,12Z,15Z)), eukaryotic [chloroplastMembrane] + 0.459743 prot_G00239 [chloroplast] → CoA [chloroplast] + [GL0301] TG(16:0_18:2(9Z,12Z)_18:3(9Z,12Z,15Z)) [plastoglobuli]. phytyl ester synthase (EC 2.3.1.-), encoded by ATSah_0_1G50900.
- [FA0705] CoA 18:2(9Z,12Z) [Linoleoyl-CoA] [chloroplastMembrane] + [GL0201] DG(16:0/18:3(9Z,12Z,15Z)), eukaryotic [chloroplastMembrane] + 0.462563 prot_G00907 [chloroplast] → CoA [chloroplast] + [GL0301] TG(16:0_18:2(9Z,12Z)_18:3(9Z,12Z,15Z)) [plastoglobuli]. phytyl ester synthase (EC 2.3.1.-), encoded by ATSah_0_3G35730.
- [FA0705] CoA 18:2(9Z,12Z) [Linoleoyl-CoA] [chloroplastMembrane] + [GL0201] DG(18:1(9Z)/16:2(7Z,10Z)), prokaryotic [chloroplastMembrane] + 0.459743 prot_G00239 [chloroplast] → CoA [chloroplast] + [GL0301] TG(16:2(7Z,10Z)_18:1(9Z)_18:2(9Z,12Z)) [plastoglobuli]. phytyl ester synthase (EC 2.3.1.-), encoded by ATSah_0_1G50900.
- [FA0705] CoA 18:2(9Z,12Z) [Linoleoyl-CoA] [chloroplastMembrane] + [GL0201] DG(18:1(9Z)/16:2(7Z,10Z)), prokaryotic [chloroplastMembrane] + 0.462563 prot_G00907 [chloroplast] → CoA [chloroplast] + [GL0301] TG(16:2(7Z,10Z)_18:1(9Z)_18:2(9Z,12Z)) [plastoglobuli]. phytyl ester synthase (EC 2.3.1.-), encoded by ATSah_0_3G35730.
- [FA0705] CoA 18:2(9Z,12Z) [Linoleoyl-CoA] [chloroplastMembrane] + [GL0201] DG(18:2(9Z,12Z)/16:1(7Z)), prokaryotic [chloroplastMembrane] + 0.459743 prot_G00239 [chloroplast] → CoA [chloroplast] + [GL0301] TG(16:1(7Z)_18:2(9Z,12Z)_18:2(9Z,12Z)) [plastoglobuli]. phytyl ester synthase (EC 2.3.1.-), encoded by ATSah_0_1G50900.
- [FA0705] CoA 18:2(9Z,12Z) [Linoleoyl-CoA] [chloroplastMembrane] + [GL0201] DG(18:2(9Z,12Z)/16:1(7Z)), prokaryotic [chloroplastMembrane] + 0.462563 prot_G00907 [chloroplast] → CoA [chloroplast] + [GL0301] TG(16:1(7Z)_18:2(9Z,12Z)_18:2(9Z,12Z)) [plastoglobuli]. phytyl ester synthase (EC 2.3.1.-), encoded by ATSah_0_3G35730.
- [FA0705] CoA 18:2(9Z,12Z) [Linoleoyl-CoA] [chloroplastMembrane] + [GL0201] DG(18:2(9Z,12Z)/16:3(7Z,10Z,13Z)), prokaryotic [chloroplastMembrane] + 0.459743 prot_G00239 [chloroplast] → CoA [chloroplast] + [GL0301] TG(16:3(7Z,10Z,13Z)_18:2(9Z,12Z)_18:2(9Z,12Z)) [plastoglobuli]. phytyl ester synthase (EC 2.3.1.-), encoded by ATSah_0_1G50900.
- [FA0705] CoA 18:2(9Z,12Z) [Linoleoyl-CoA] [chloroplastMembrane] + [GL0201] DG(18:2(9Z,12Z)/16:3(7Z,10Z,13Z)), prokaryotic [chloroplastMembrane] + 0.462563 prot_G00907 [chloroplast] → CoA [chloroplast] + [GL0301] TG(16:3(7Z,10Z,13Z)_18:2(9Z,12Z)_18:2(9Z,12Z)) [plastoglobuli]. phytyl ester synthase (EC 2.3.1.-), encoded by ATSah_0_3G35730.
- [FA0705] CoA 18:2(9Z,12Z) [Linoleoyl-CoA] [chloroplastMembrane] + [GL0201] DG(18:3(9Z,12Z,15Z)/16:2(7Z,10Z)), prokaryotic [chloroplastMembrane] + 0.459743 prot_G00239 [chloroplast] → CoA [chloroplast] + [GL0301] TG(16:2(7Z,10Z)_18:2(9Z,12Z)_18:3(9Z,12Z,15Z)) [plastoglobuli]. phytyl ester synthase (EC 2.3.1.-), encoded by ATSah_0_1G50900.
- [FA0705] CoA 18:2(9Z,12Z) [Linoleoyl-CoA] [chloroplastMembrane] + [GL0201] DG(18:3(9Z,12Z,15Z)/16:2(7Z,10Z)), prokaryotic [chloroplastMembrane] + 0.462563 prot_G00907 [chloroplast] → CoA [chloroplast] + [GL0301] TG(16:2(7Z,10Z)_18:2(9Z,12Z)_18:3(9Z,12Z,15Z)) [plastoglobuli]. phytyl ester synthase (EC 2.3.1.-), encoded by ATSah_0_3G35730.
- [FA0705] CoA 18:2(9Z,12Z) [Linoleoyl-CoA] [chloroplastMembrane] + [GL0201] DG(18:3(9Z,12Z,15Z)/16:3(7Z,10Z,13Z)), prokaryotic [chloroplastMembrane] + 0.459743 prot_G00239 [chloroplast] → CoA [chloroplast] + [GL0301] TG(16:3(7Z,10Z,13Z)_18:2(9Z,12Z)_18:3(9Z,12Z,15Z)) [plastoglobuli]. phytyl ester synthase (EC 2.3.1.-), encoded by ATSah_0_1G50900.
- [FA0705] CoA 18:2(9Z,12Z) [Linoleoyl-CoA] [chloroplastMembrane] + [GL0201] DG(18:3(9Z,12Z,15Z)/16:3(7Z,10Z,13Z)), prokaryotic [chloroplastMembrane] + 0.462563 prot_G00907 [chloroplast] → CoA [chloroplast] + [GL0301] TG(16:3(7Z,10Z,13Z)_18:2(9Z,12Z)_18:3(9Z,12Z,15Z)) [plastoglobuli]. phytyl ester synthase (EC 2.3.1.-), encoded by ATSah_0_3G35730.
- [FA0705] CoA 18:2(9Z,12Z) [Linoleoyl-CoA] [chloroplastMembrane] + [GL0201] DG(18:1(9Z)_18:2(9Z,12Z)) [chloroplastMembrane] + 0.459743 prot_G00239 [chloroplast] → CoA [chloroplast] + [GL0301] TG(18:1(9Z)_18:2(9Z,12Z)_18:2(9Z,12Z)) [plastoglobuli]. phytyl ester synthase (EC 2.3.1.-), encoded by ATSah_0_1G50900.
- [FA0705] CoA 18:2(9Z,12Z) [Linoleoyl-CoA] [chloroplastMembrane] + [GL0201] DG(18:1(9Z)_18:2(9Z,12Z)) [chloroplastMembrane] + 0.462563 prot_G00907 [chloroplast] → CoA [chloroplast] + [GL0301] TG(18:1(9Z)_18:2(9Z,12Z)_18:2(9Z,12Z)) [plastoglobuli]. phytyl ester synthase (EC 2.3.1.-), encoded by ATSah_0_3G35730.
- [FA0705] CoA 18:2(9Z,12Z) [Linoleoyl-CoA] [chloroplastMembrane] + [GL0201] DG(18:2(9Z,12Z)/18:2(9Z,12Z)) [chloroplastMembrane] + 0.459743 prot_G00239 [chloroplast] → CoA [chloroplast] + [GL0301] TG(18:2(9Z,12Z)/18:2(9Z,12Z)/18:2(9Z,12Z)) [plastoglobuli]. phytyl ester synthase (EC 2.3.1.-), encoded by ATSah_0_1G50900.
- [FA0705] CoA 18:2(9Z,12Z) [Linoleoyl-CoA] [chloroplastMembrane] + [GL0201] DG(18:2(9Z,12Z)/18:2(9Z,12Z)) [chloroplastMembrane] + 0.462563 prot_G00907 [chloroplast] → CoA [chloroplast] + [GL0301] TG(18:2(9Z,12Z)/18:2(9Z,12Z)/18:2(9Z,12Z)) [plastoglobuli]. phytyl ester synthase (EC 2.3.1.-), encoded by ATSah_0_3G35730.
- [FA0705] CoA 18:2(9Z,12Z) [Linoleoyl-CoA] [chloroplastMembrane] + [GL0201] DG(18:2(9Z,12Z)_18:3(9Z,12Z,15Z)) [chloroplastMembrane] + 0.459743 prot_G00239 [chloroplast] → CoA [chloroplast] + [GL0301] TG(18:2(9Z,12Z)_18:2(9Z,12Z)_18:3(9Z,12Z,15Z)) [plastoglobuli]. phytyl ester synthase (EC 2.3.1.-), encoded by ATSah_0_1G50900.
- [FA0705] CoA 18:2(9Z,12Z) [Linoleoyl-CoA] [chloroplastMembrane] + [GL0201] DG(18:2(9Z,12Z)_18:3(9Z,12Z,15Z)) [chloroplastMembrane] + 0.462563 prot_G00907 [chloroplast] → CoA [chloroplast] + [GL0301] TG(18:2(9Z,12Z)_18:2(9Z,12Z)_18:3(9Z,12Z,15Z)) [plastoglobuli]. phytyl ester synthase (EC 2.3.1.-), encoded by ATSah_0_3G35730.
- [FA0705] CoA 18:3(9Z,12Z,15Z) [Linolenoyl-CoA] [chloroplastMembrane] + [GL0201] DG(16:0/16:0) [chloroplastMembrane] + 0.459743 prot_G00239 [chloroplast] → CoA [chloroplast] + [GL0301] TG(16:0_16:0_18:3(9Z,12Z,15Z)) [plastoglobuli]. phytyl ester synthase (EC 2.3.1.-), encoded by ATSah_0_1G50900.
- [FA0705] CoA 18:3(9Z,12Z,15Z) [Linolenoyl-CoA] [chloroplastMembrane] + [GL0201] DG(16:0/16:0) [chloroplastMembrane] + 0.462563 prot_G00907 [chloroplast] → CoA [chloroplast] + [GL0301] TG(16:0_16:0_18:3(9Z,12Z,15Z)) [plastoglobuli]. phytyl ester synthase (EC 2.3.1.-), encoded by ATSah_0_3G35730.
- [FA0705] CoA 18:3(9Z,12Z,15Z) [Linolenoyl-CoA] [chloroplastMembrane] + [GL0201] DG(16:1(7Z)_16:0) [chloroplastMembrane] + 0.459743 prot_G00239 [chloroplast] → CoA [chloroplast] + [GL0301] TG(16:0_16:1(7Z)_18:3(9Z,12Z,15Z)) [plastoglobuli]. phytyl ester synthase (EC 2.3.1.-), encoded by ATSah_0_1G50900.
- [FA0705] CoA 18:3(9Z,12Z,15Z) [Linolenoyl-CoA] [chloroplastMembrane] + [GL0201] DG(16:1(7Z)_16:0) [chloroplastMembrane] + 0.462563 prot_G00907 [chloroplast] → CoA [chloroplast] + [GL0301] TG(16:0_16:1(7Z)_18:3(9Z,12Z,15Z)) [plastoglobuli]. phytyl ester synthase (EC 2.3.1.-), encoded by ATSah_0_3G35730.
- [FA0705] CoA 18:3(9Z,12Z,15Z) [Linolenoyl-CoA] [chloroplastMembrane] + [GL0201] DG(16:1(7Z)/16:1(7Z)) [chloroplastMembrane] + 0.459743 prot_G00239 [chloroplast] → CoA [chloroplast] + [GL0301] TG(16:1(7Z)/16:1(7Z)/18:3(9Z,12Z,15Z)) [plastoglobuli]. phytyl ester synthase (EC 2.3.1.-), encoded by ATSah_0_1G50900.
- [FA0705] CoA 18:3(9Z,12Z,15Z) [Linolenoyl-CoA] [chloroplastMembrane] + [GL0201] DG(16:1(7Z)/16:1(7Z)) [chloroplastMembrane] + 0.462563 prot_G00907 [chloroplast] → CoA [chloroplast] + [GL0301] TG(16:1(7Z)/16:1(7Z)/18:3(9Z,12Z,15Z)) [plastoglobuli]. phytyl ester synthase (EC 2.3.1.-), encoded by ATSah_0_3G35730.
- [FA0705] CoA 18:3(9Z,12Z,15Z) [Linolenoyl-CoA] [chloroplastMembrane] + [GL0201] DG(16:1(7Z)_16:2(7Z,10Z)) [chloroplastMembrane] + 0.459743 prot_G00239 [chloroplast] → CoA [chloroplast] + [GL0301] TG(16:1(7Z)_16:2(7Z,10Z)_18:3(9Z,12Z,15Z)) [plastoglobuli]. phytyl ester synthase (EC 2.3.1.-), encoded by ATSah_0_1G50900.
- [FA0705] CoA 18:3(9Z,12Z,15Z) [Linolenoyl-CoA] [chloroplastMembrane] + [GL0201] DG(16:1(7Z)_16:2(7Z,10Z)) [chloroplastMembrane] + 0.462563 prot_G00907 [chloroplast] → CoA [chloroplast] + [GL0301] TG(16:1(7Z)_16:2(7Z,10Z)_18:3(9Z,12Z,15Z)) [plastoglobuli]. phytyl ester synthase (EC 2.3.1.-), encoded by ATSah_0_3G35730.
- [FA0705] CoA 18:3(9Z,12Z,15Z) [Linolenoyl-CoA] [chloroplastMembrane] + [GL0201] DG(16:2(7Z,10Z)/16:2(7Z,10Z)) [chloroplastMembrane] + 0.459743 prot_G00239 [chloroplast] → CoA [chloroplast] + [GL0301] TG(16:2(7Z,10Z)_16:2(7Z,10Z)_18:3(9Z,12Z,15Z)) [plastoglobuli]. phytyl ester synthase (EC 2.3.1.-), encoded by ATSah_0_1G50900.
- [FA0705] CoA 18:3(9Z,12Z,15Z) [Linolenoyl-CoA] [chloroplastMembrane] + [GL0201] DG(16:2(7Z,10Z)/16:2(7Z,10Z)) [chloroplastMembrane] + 0.462563 prot_G00907 [chloroplast] → CoA [chloroplast] + [GL0301] TG(16:2(7Z,10Z)_16:2(7Z,10Z)_18:3(9Z,12Z,15Z)) [plastoglobuli]. phytyl ester synthase (EC 2.3.1.-), encoded by ATSah_0_3G35730.
- [FA0705] CoA 18:3(9Z,12Z,15Z) [Linolenoyl-CoA] [chloroplastMembrane] + [GL0201] DG(16:2(7Z,10Z)/16:3(7Z,10Z,13Z)) [chloroplastMembrane] + 0.459743 prot_G00239 [chloroplast] → CoA [chloroplast] + [GL0301] TG(16:2(7Z,10Z)_16:3(7Z,10Z,13Z)_18:3(9Z,12Z,15Z)) [plastoglobuli]. phytyl ester synthase (EC 2.3.1.-), encoded by ATSah_0_1G50900.
- [FA0705] CoA 18:3(9Z,12Z,15Z) [Linolenoyl-CoA] [chloroplastMembrane] + [GL0201] DG(16:2(7Z,10Z)/16:3(7Z,10Z,13Z)) [chloroplastMembrane] + 0.462563 prot_G00907 [chloroplast] → CoA [chloroplast] + [GL0301] TG(16:2(7Z,10Z)_16:3(7Z,10Z,13Z)_18:3(9Z,12Z,15Z)) [plastoglobuli]. phytyl ester synthase (EC 2.3.1.-), encoded by ATSah_0_3G35730.
- [FA0706] 16:0-acp [Hexadecanoyl-[acyl-carrier-protein]] [chloroplast] + [GL0201] DG(18:2(9Z,12Z)/16:3(7Z,10Z,13Z)), prokaryotic [chloroplastMembrane] + 0.459743 prot_G00239 [chloroplast] → holo-[acyl-carrier-protein] [chloroplast] + [GL0301] TG(18:2(9Z,12Z)/16:3(7Z,10Z,13Z)/16:0) [plastoglobuli]. phytyl ester synthase (EC 2.3.1.-), encoded by ATSah_0_1G50900.
- [FA0706] 16:0-acp [Hexadecanoyl-[acyl-carrier-protein]] [chloroplast] + [GL0201] DG(18:2(9Z,12Z)/16:3(7Z,10Z,13Z)), prokaryotic [chloroplastMembrane] + 0.462563 prot_G00907 [chloroplast] → holo-[acyl-carrier-protein] [chloroplast] + [GL0301] TG(18:2(9Z,12Z)/16:3(7Z,10Z,13Z)/16:0) [plastoglobuli]. phytyl ester synthase (EC 2.3.1.-), encoded by ATSah_0_3G35730.
- [FA0705] CoA 18:3(9Z,12Z,15Z) [Linolenoyl-CoA] [chloroplastMembrane] + [GL0201] DG(18:1(9Z)/16:0), prokaryotic [chloroplastMembrane] + 0.459743 prot_G00239 [chloroplast] → CoA [chloroplast] + [GL0301] TG(16:0_18:1(9Z)_18:3(9Z,12Z,15Z)) [plastoglobuli]. phytyl ester synthase (EC 2.3.1.-), encoded by ATSah_0_1G50900.
- [FA0705] CoA 18:3(9Z,12Z,15Z) [Linolenoyl-CoA] [chloroplastMembrane] + [GL0201] DG(18:1(9Z)/16:0), prokaryotic [chloroplastMembrane] + 0.462563 prot_G00907 [chloroplast] → CoA [chloroplast] + [GL0301] TG(16:0_18:1(9Z)_18:3(9Z,12Z,15Z)) [plastoglobuli]. phytyl ester synthase (EC 2.3.1.-), encoded by ATSah_0_3G35730.
- [FA0705] CoA 18:3(9Z,12Z,15Z) [Linolenoyl-CoA] [chloroplastMembrane] + [GL0201] DG(18:1(9Z)/16:1(7Z)), prokaryotic [chloroplastMembrane] + 0.459743 prot_G00239 [chloroplast] → CoA [chloroplast] + [GL0301] TG(18:1(9Z)/16:1(7Z)/18:3(9Z,12Z,15Z)) [plastoglobuli]. phytyl ester synthase (EC 2.3.1.-), encoded by ATSah_0_1G50900.
- [FA0705] CoA 18:3(9Z,12Z,15Z) [Linolenoyl-CoA] [chloroplastMembrane] + [GL0201] DG(18:1(9Z)/16:1(7Z)), prokaryotic [chloroplastMembrane] + 0.462563 prot_G00907 [chloroplast] → CoA [chloroplast] + [GL0301] TG(18:1(9Z)/16:1(7Z)/18:3(9Z,12Z,15Z)) [plastoglobuli]. phytyl ester synthase (EC 2.3.1.-), encoded by ATSah_0_3G35730.
- [FA0705] CoA 18:3(9Z,12Z,15Z) [Linolenoyl-CoA] [chloroplastMembrane] + [GL0201] DG(16:0/18:3(9Z,12Z,15Z)), eukaryotic [chloroplastMembrane] + 0.459743 prot_G00239 [chloroplast] → CoA [chloroplast] + [GL0301] TG(16:0_18:3(9Z,12Z,15Z)_18:3(9Z,12Z,15Z)) [plastoglobuli]. phytyl ester synthase (EC 2.3.1.-), encoded by ATSah_0_1G50900.
- [FA0705] CoA 18:3(9Z,12Z,15Z) [Linolenoyl-CoA] [chloroplastMembrane] + [GL0201] DG(16:0/18:3(9Z,12Z,15Z)), eukaryotic [chloroplastMembrane] + 0.462563 prot_G00907 [chloroplast] → CoA [chloroplast] + [GL0301] TG(16:0_18:3(9Z,12Z,15Z)_18:3(9Z,12Z,15Z)) [plastoglobuli]. phytyl ester synthase (EC 2.3.1.-), encoded by ATSah_0_3G35730.
- [FA0705] CoA 18:3(9Z,12Z,15Z) [Linolenoyl-CoA] [chloroplastMembrane] + [GL0201] DG(18:1(9Z)/16:2(7Z,10Z)), prokaryotic [chloroplastMembrane] + 0.459743 prot_G00239 [chloroplast] → CoA [chloroplast] + [GL0301] TG(16:2(7Z,10Z)_18:1(9Z)_18:3(9Z,12Z,15Z)) [plastoglobuli]. phytyl ester synthase (EC 2.3.1.-), encoded by ATSah_0_1G50900.
- [FA0705] CoA 18:3(9Z,12Z,15Z) [Linolenoyl-CoA] [chloroplastMembrane] + [GL0201] DG(18:1(9Z)/16:2(7Z,10Z)), prokaryotic [chloroplastMembrane] + 0.462563 prot_G00907 [chloroplast] → CoA [chloroplast] + [GL0301] TG(16:2(7Z,10Z)_18:1(9Z)_18:3(9Z,12Z,15Z)) [plastoglobuli]. phytyl ester synthase (EC 2.3.1.-), encoded by ATSah_0_3G35730.
- [FA0705] CoA 18:3(9Z,12Z,15Z) [Linolenoyl-CoA] [chloroplastMembrane] + [GL0201] DG(18:2(9Z,12Z)/16:1(7Z)), prokaryotic [chloroplastMembrane] + 0.459743 prot_G00239 [chloroplast] → CoA [chloroplast] + [GL0301] TG(16:1(7Z)_18:2(9Z,12Z)_18:3(9Z,12Z,15Z)) [plastoglobuli]. phytyl ester synthase (EC 2.3.1.-), encoded by ATSah_0_1G50900.
- [FA0705] CoA 18:3(9Z,12Z,15Z) [Linolenoyl-CoA] [chloroplastMembrane] + [GL0201] DG(18:2(9Z,12Z)/16:1(7Z)), prokaryotic [chloroplastMembrane] + 0.462563 prot_G00907 [chloroplast] → CoA [chloroplast] + [GL0301] TG(16:1(7Z)_18:2(9Z,12Z)_18:3(9Z,12Z,15Z)) [plastoglobuli]. phytyl ester synthase (EC 2.3.1.-), encoded by ATSah_0_3G35730.
- [FA0705] CoA 18:3(9Z,12Z,15Z) [Linolenoyl-CoA] [chloroplastMembrane] + [GL0201] DG(18:2(9Z,12Z)/16:3(7Z,10Z,13Z)), prokaryotic [chloroplastMembrane] + 0.459743 prot_G00239 [chloroplast] → CoA [chloroplast] + [GL0301] TG(16:3(7Z,10Z,13Z)_18:2(9Z,12Z)_18:3(9Z,12Z,15Z)) [plastoglobuli]. phytyl ester synthase (EC 2.3.1.-), encoded by ATSah_0_1G50900.
- [FA0705] CoA 18:3(9Z,12Z,15Z) [Linolenoyl-CoA] [chloroplastMembrane] + [GL0201] DG(18:2(9Z,12Z)/16:3(7Z,10Z,13Z)), prokaryotic [chloroplastMembrane] + 0.462563 prot_G00907 [chloroplast] → CoA [chloroplast] + [GL0301] TG(16:3(7Z,10Z,13Z)_18:2(9Z,12Z)_18:3(9Z,12Z,15Z)) [plastoglobuli]. phytyl ester synthase (EC 2.3.1.-), encoded by ATSah_0_3G35730.
- [FA0705] CoA 18:3(9Z,12Z,15Z) [Linolenoyl-CoA] [chloroplastMembrane] + [GL0201] DG(18:3(9Z,12Z,15Z)/16:2(7Z,10Z)), prokaryotic [chloroplastMembrane] + 0.459743 prot_G00239 [chloroplast] → CoA [chloroplast] + [GL0301] TG(16:2(7Z,10Z)_18:3(9Z,12Z,15Z)_18:3(9Z,12Z,15Z)) [plastoglobuli]. phytyl ester synthase (EC 2.3.1.-), encoded by ATSah_0_1G50900.
- [FA0705] CoA 18:3(9Z,12Z,15Z) [Linolenoyl-CoA] [chloroplastMembrane] + [GL0201] DG(18:3(9Z,12Z,15Z)/16:2(7Z,10Z)), prokaryotic [chloroplastMembrane] + 0.462563 prot_G00907 [chloroplast] → CoA [chloroplast] + [GL0301] TG(16:2(7Z,10Z)_18:3(9Z,12Z,15Z)_18:3(9Z,12Z,15Z)) [plastoglobuli]. phytyl ester synthase (EC 2.3.1.-), encoded by ATSah_0_3G35730.
- [FA0705] CoA 18:3(9Z,12Z,15Z) [Linolenoyl-CoA] [chloroplastMembrane] + [GL0201] DG(18:3(9Z,12Z,15Z)/16:3(7Z,10Z,13Z)), prokaryotic [chloroplastMembrane] + 0.459743 prot_G00239 [chloroplast] → CoA [chloroplast] + [GL0301] TG(16:3(7Z,10Z,13Z)_18:3(9Z,12Z,15Z)_18:3(9Z,12Z,15Z)) [plastoglobuli]. phytyl ester synthase (EC 2.3.1.-), encoded by ATSah_0_1G50900.
- [FA0705] CoA 18:3(9Z,12Z,15Z) [Linolenoyl-CoA] [chloroplastMembrane] + [GL0201] DG(18:3(9Z,12Z,15Z)/16:3(7Z,10Z,13Z)), prokaryotic [chloroplastMembrane] + 0.462563 prot_G00907 [chloroplast] → CoA [chloroplast] + [GL0301] TG(16:3(7Z,10Z,13Z)_18:3(9Z,12Z,15Z)_18:3(9Z,12Z,15Z)) [plastoglobuli]. phytyl ester synthase (EC 2.3.1.-), encoded by ATSah_0_3G35730.
- [FA0705] CoA 18:3(9Z,12Z,15Z) [Linolenoyl-CoA] [chloroplastMembrane] + [GL0201] DG(18:1(9Z)_18:2(9Z,12Z)) [chloroplastMembrane] + 0.459743 prot_G00239 [chloroplast] → CoA [chloroplast] + [GL0301] TG(18:1(9Z)_18:2(9Z,12Z)_18:3(9Z,12Z,15Z)) [plastoglobuli]. phytyl ester synthase (EC 2.3.1.-), encoded by ATSah_0_1G50900.
- [FA0705] CoA 18:3(9Z,12Z,15Z) [Linolenoyl-CoA] [chloroplastMembrane] + [GL0201] DG(18:1(9Z)_18:2(9Z,12Z)) [chloroplastMembrane] + 0.462563 prot_G00907 [chloroplast] → CoA [chloroplast] + [GL0301] TG(18:1(9Z)_18:2(9Z,12Z)_18:3(9Z,12Z,15Z)) [plastoglobuli]. phytyl ester synthase (EC 2.3.1.-), encoded by ATSah_0_3G35730.
- [FA0706] 16:0-acp [Hexadecanoyl-[acyl-carrier-protein]] [chloroplast] + [GL0201] DG(18:3(9Z,12Z,15Z)/16:2(7Z,10Z)), prokaryotic [chloroplastMembrane] + 0.459743 prot_G00239 [chloroplast] → holo-[acyl-carrier-protein] [chloroplast] + [GL0301] TG(16:0_16:2(7Z,10Z)_18:3(9Z,12Z,15Z)) [plastoglobuli]. phytyl ester synthase (EC 2.3.1.-), encoded by ATSah_0_1G50900.
- [FA0706] 16:0-acp [Hexadecanoyl-[acyl-carrier-protein]] [chloroplast] + [GL0201] DG(18:3(9Z,12Z,15Z)/16:2(7Z,10Z)), prokaryotic [chloroplastMembrane] + 0.462563 prot_G00907 [chloroplast] → holo-[acyl-carrier-protein] [chloroplast] + [GL0301] TG(16:0_16:2(7Z,10Z)_18:3(9Z,12Z,15Z)) [plastoglobuli]. phytyl ester synthase (EC 2.3.1.-), encoded by ATSah_0_3G35730.
- [FA0705] CoA 18:3(9Z,12Z,15Z) [Linolenoyl-CoA] [chloroplastMembrane] + [GL0201] DG(18:2(9Z,12Z)/18:2(9Z,12Z)) [chloroplastMembrane] + 0.459743 prot_G00239 [chloroplast] → CoA [chloroplast] + [GL0301] TG(18:2(9Z,12Z)_18:2(9Z,12Z)_18:3(9Z,12Z,15Z)) [plastoglobuli]. phytyl ester synthase (EC 2.3.1.-), encoded by ATSah_0_1G50900.
- [FA0705] CoA 18:3(9Z,12Z,15Z) [Linolenoyl-CoA] [chloroplastMembrane] + [GL0201] DG(18:2(9Z,12Z)/18:2(9Z,12Z)) [chloroplastMembrane] + 0.462563 prot_G00907 [chloroplast] → CoA [chloroplast] + [GL0301] TG(18:2(9Z,12Z)_18:2(9Z,12Z)_18:3(9Z,12Z,15Z)) [plastoglobuli]. phytyl ester synthase (EC 2.3.1.-), encoded by ATSah_0_3G35730.
- [FA0705] CoA 18:3(9Z,12Z,15Z) [Linolenoyl-CoA] [chloroplastMembrane] + [GL0201] DG(18:2(9Z,12Z)_18:3(9Z,12Z,15Z)) [chloroplastMembrane] + 0.459743 prot_G00239 [chloroplast] → CoA [chloroplast] + [GL0301] TG(18:2(9Z,12Z)_18:3(9Z,12Z,15Z)_18:3(9Z,12Z,15Z)) [plastoglobuli]. phytyl ester synthase (EC 2.3.1.-), encoded by ATSah_0_1G50900.
- [FA0705] CoA 18:3(9Z,12Z,15Z) [Linolenoyl-CoA] [chloroplastMembrane] + [GL0201] DG(18:2(9Z,12Z)_18:3(9Z,12Z,15Z)) [chloroplastMembrane] + 0.462563 prot_G00907 [chloroplast] → CoA [chloroplast] + [GL0301] TG(18:2(9Z,12Z)_18:3(9Z,12Z,15Z)_18:3(9Z,12Z,15Z)) [plastoglobuli]. phytyl ester synthase (EC 2.3.1.-), encoded by ATSah_0_3G35730.
- [FA0706] 16:0-acp [Hexadecanoyl-[acyl-carrier-protein]] [chloroplast] + [GL0201] DG(18:3(9Z,12Z,15Z)/16:3(7Z,10Z,13Z)), prokaryotic [chloroplastMembrane] + 0.459743 prot_G00239 [chloroplast] → holo-[acyl-carrier-protein] [chloroplast] + [GL0301] TG(16:0_16:3(7Z,10Z,13Z)_18:3(9Z,12Z,15Z)) [plastoglobuli]. phytyl ester synthase (EC 2.3.1.-), encoded by ATSah_0_1G50900.